# Biosynthesis of secondary metabolites - Rhodococcus sp. p52 (part 1 of 3)
KEGG pathway rhq01110
Organism: Rhodococcus sp. p52 (Prokaryotes > Bacteria > Actinomycetota > Rhodococcus)
Projected from a reference pathway through KEGG orthologs, so not all of it need apply to this organism.
Only part of this genome's gene assignments is listed here.
Class: Pathway map

[Valine/isoleucine biosynthesis, pyruvate => valine / 2-oxobutanoate => isoleucine (module M00019, complete in this genome)]
Step 1: Pyruvate <=> (S)-2-Acetolactate. (S)-2-Acetolactate + CO2 <=> 2 Pyruvate (R00226, EC 2.2.1.6). Catalysed by acetolactate synthase I/II/III large subunit: IM25_20755; acetolactate synthase I/III small subunit: IM25_20750.
Step 2: (S)-2-Acetolactate <=> 3-Hydroxy-3-methyl-2-oxobutanoic acid (R05071, EC 1.1.1.86). Catalysed by ketol-acid reductoisomerase: IM25_20745.
Step 3: 3-Hydroxy-3-methyl-2-oxobutanoic acid <=> (R)-2,3-Dihydroxy-3-methylbutanoate. (R)-2,3-Dihydroxy-3-methylbutanoate + NADP+ <=> 3-Hydroxy-3-methyl-2-oxobutanoic acid + NADPH + H+ (R04440, EC 1.1.1.86). Catalysed by ketol-acid reductoisomerase: IM25_20745.
* Alternative to steps 2-3: (S)-2-Acetolactate => (R)-2,3-Dihydroxy-3-methylbutanoate. (R)-2,3-Dihydroxy-3-methylbutanoate + NADP+ <=> (S)-2-Acetolactate + NADPH + H+ (R04439, EC 1.1.1.86). Catalysed by ketol-acid reductoisomerase: IM25_20745.
Step 4: (R)-2,3-Dihydroxy-3-methylbutanoate <=> 3-Methyl-2-oxobutanoic acid. (R)-2,3-Dihydroxy-3-methylbutanoate <=> 3-Methyl-2-oxobutanoic acid + H2O (R04441, EC 4.2.1.9). Catalysed by dihydroxy-acid dehydratase: IM25_03900, IM25_05250, IM25_20765.
Step 5: 3-Methyl-2-oxobutanoic acid <=> L-Valine. L-Valine + 2-Oxoglutarate <=> 3-Methyl-2-oxobutanoic acid + L-Glutamate (R01214, EC 2.6.1.42). Catalysed by branched-chain amino acid aminotransferase: IM25_20045.
Step 6: New starting compound: 2-Oxobutanoate <=> (S)-2-Aceto-2-hydroxybutanoate. Pyruvate + 2-Oxobutanoate <=> (S)-2-Aceto-2-hydroxybutanoate + CO2 (R08648, EC 2.2.1.6). Catalysed by acetolactate synthase I/II/III large subunit: IM25_20755; acetolactate synthase I/III small subunit: IM25_20750.
Step 7: (S)-2-Aceto-2-hydroxybutanoate <=> (R)-3-Hydroxy-3-methyl-2-oxopentanoate (R05069, EC 1.1.1.86). Catalysed by ketol-acid reductoisomerase: IM25_20745.
Step 8: (R)-3-Hydroxy-3-methyl-2-oxopentanoate <=> (R)-2,3-Dihydroxy-3-methylpentanoate. (R)-2,3-Dihydroxy-3-methylpentanoate + NADP+ <=> (R)-3-Hydroxy-3-methyl-2-oxopentanoate + NADPH + H+ (R05068, EC 1.1.1.86). Catalysed by ketol-acid reductoisomerase: IM25_20745.
Step 9: (R)-2,3-Dihydroxy-3-methylpentanoate <=> (S)-3-Methyl-2-oxopentanoic acid. (R)-2,3-Dihydroxy-3-methylpentanoate <=> (S)-3-Methyl-2-oxopentanoic acid + H2O (R05070, EC 4.2.1.9). Catalysed by dihydroxy-acid dehydratase: IM25_03900, IM25_05250, IM25_20765.
Step 10: (S)-3-Methyl-2-oxopentanoic acid <=> L-Isoleucine. L-Isoleucine + 2-Oxoglutarate <=> (S)-3-Methyl-2-oxopentanoic acid + L-Glutamate (R02199, EC 2.6.1.42). Catalysed by branched-chain amino acid aminotransferase: IM25_20045.

[Histidine biosynthesis, PRPP => histidine (module M00026, complete in this genome)]
Step 1: 5-Phospho-alpha-D-ribose 1-diphosphate <=> 1-(5-Phospho-D-ribosyl)-ATP. 1-(5-Phospho-D-ribosyl)-ATP + Diphosphate <=> ATP + 5-Phospho-alpha-D-ribose 1-diphosphate (R01071, EC 2.4.2.17). Catalysed by ATP phosphoribosyltransferase: IM25_17935.
Step 2: 1-(5-Phospho-D-ribosyl)-ATP <=> Phosphoribosyl-AMP. 1-(5-Phospho-D-ribosyl)-ATP + H2O <=> Phosphoribosyl-AMP + Diphosphate (R04035, EC 3.6.1.31). Catalysed by phosphoribosyl-ATP pyrophosphohydrolase: IM25_17930.
Step 3: Phosphoribosyl-AMP <=> 5-(5-Phospho-D-ribosylaminoformimino)-1-(5-phosphoribosyl)-imidazole-4-carboxamide. Phosphoribosyl-AMP + H2O <=> 5-(5-Phospho-D-ribosylaminoformimino)-1-(5-phosphoribosyl)-imidazole-4-carboxamide (R04037, EC 3.5.4.19). Catalysed by phosphoribosyl-AMP cyclohydrolase: IM25_19395.
Step 4: 5-(5-Phospho-D-ribosylaminoformimino)-1-(5-phosphoribosyl)-imidazole-4-carboxamide <=> N-(5'-Phospho-D-1'-ribulosylformimino)-5-amino-1-(5''-phospho-D-ribosyl)-4-imidazolecarboxamide (R04640, EC 5.3.1.16). Catalysed by phosphoribosyl isomerase A: IM25_19410.
Step 5: N-(5'-Phospho-D-1'-ribulosylformimino)-5-amino-1-(5''-phospho-D-ribosyl)-4-imidazolecarboxamide <=> D-erythro-1-(Imidazol-4-yl)glycerol 3-phosphate. N-(5'-Phospho-D-1'-ribulosylformimino)-5-amino-1-(5''-phospho-D-ribosyl)-4-imidazolecarboxamide + L-Glutamine <=> D-erythro-1-(Imidazol-4-yl)glycerol 3-phosphate + 1-(5'-Phosphoribosyl)-5-amino-4-imidazolecarboxamide + L-Glutamate (R04558, EC 4.3.2.10). Catalysed by imidazole glycerol-phosphate synthase subunit HisF: IM25_19400; imidazole glycerol-phosphate synthase subunit HisH: IM25_19430.
Step 6: D-erythro-1-(Imidazol-4-yl)glycerol 3-phosphate <=> 3-(Imidazol-4-yl)-2-oxopropyl phosphate. D-erythro-1-(Imidazol-4-yl)glycerol 3-phosphate <=> 3-(Imidazol-4-yl)-2-oxopropyl phosphate + H2O (R03457, EC 4.2.1.19). Catalysed by imidazoleglycerol-phosphate dehydratase: IM25_19440.
Step 7: 3-(Imidazol-4-yl)-2-oxopropyl phosphate <=> L-Histidinol phosphate. L-Histidinol phosphate + 2-Oxoglutarate <=> 3-(Imidazol-4-yl)-2-oxopropyl phosphate + L-Glutamate (R03243, EC 2.6.1.9). Catalysed by histidinol-phosphate aminotransferase: IM25_07625, IM25_19445.
Step 8: L-Histidinol phosphate <=> L-Histidinol. L-Histidinol phosphate + H2O <=> L-Histidinol + Orthophosphate (R03013, EC 3.1.3.15). Catalysed by histidinol-phosphatase: IM25_21575.
Step 9: L-Histidinol <=> L-Histidinal. L-Histidinol + NAD+ <=> L-Histidinal + NADH + H+ (R03012, EC 1.1.1.23). Catalysed by histidinol dehydrogenase: IM25_19450.
Step 10: L-Histidinal <=> L-Histidine. L-Histidinal + H2O + NAD+ <=> L-Histidine + NADH + H+ (R01163, EC 1.1.1.23). Catalysed by histidinol dehydrogenase: IM25_19450.

[C5 isoprenoid biosynthesis, non-mevalonate pathway (module M00096, complete in this genome)]
Step 1: D-Glyceraldehyde 3-phosphate + Pyruvate <=> 1-Deoxy-D-xylulose 5-phosphate. Pyruvate + D-Glyceraldehyde 3-phosphate <=> 1-Deoxy-D-xylulose 5-phosphate + CO2 (R05636, EC 2.2.1.7). Catalysed by 1-deoxy-D-xylulose-5-phosphate synthase: IM25_15905.
Step 2: 1-Deoxy-D-xylulose 5-phosphate <=> 2-C-Methyl-D-erythritol 4-phosphate. 2-C-Methyl-D-erythritol 4-phosphate + NADP+ <=> 1-Deoxy-D-xylulose 5-phosphate + NADPH + H+ (R05688, EC 1.1.1.267). Catalysed by 1-deoxy-D-xylulose-5-phosphate reductoisomerase: IM25_15225.
Step 3: 2-C-Methyl-D-erythritol 4-phosphate <=> 4-(Cytidine 5'-diphospho)-2-C-methyl-D-erythritol. 2-C-Methyl-D-erythritol 4-phosphate + CTP <=> 4-(Cytidine 5'-diphospho)-2-C-methyl-D-erythritol + Diphosphate (R05633, EC 2.7.7.60). Catalysed by 2-C-methyl-D-erythritol 4-phosphate cytidylyltransferase: IM25_08705.
Step 4: 4-(Cytidine 5'-diphospho)-2-C-methyl-D-erythritol <=> 2-Phospho-4-(cytidine 5'-diphospho)-2-C-methyl-D-erythritol. 4-(Cytidine 5'-diphospho)-2-C-methyl-D-erythritol + ATP <=> 2-Phospho-4-(cytidine 5'-diphospho)-2-C-methyl-D-erythritol + ADP (R05634, EC 2.7.1.148). Catalysed by 4-diphosphocytidyl-2-C-methyl-D-erythritol kinase: IM25_11260.
Step 5: 2-Phospho-4-(cytidine 5'-diphospho)-2-C-methyl-D-erythritol <=> 2-C-Methyl-D-erythritol 2,4-cyclodiphosphate. 2-Phospho-4-(cytidine 5'-diphospho)-2-C-methyl-D-erythritol <=> 2-C-Methyl-D-erythritol 2,4-cyclodiphosphate + CMP (R05637, EC 4.6.1.12). Catalysed by 2-C-methyl-D-erythritol 2,4-cyclodiphosphate synthase: IM25_08710.
Step 6: 2-C-Methyl-D-erythritol 2,4-cyclodiphosphate <=> 1-Hydroxy-2-methyl-2-butenyl 4-diphosphate. 2-C-Methyl-D-erythritol 2,4-cyclodiphosphate + 2 Reduced ferredoxin <=> 1-Hydroxy-2-methyl-2-butenyl 4-diphosphate + H2O + 2 Oxidized ferredoxin (R08689, EC 1.17.7.1). Catalysed by (E)-4-hydroxy-3-methylbut-2-enyl-diphosphate synthase: IM25_15235. Alternatively: 1-Hydroxy-2-methyl-2-butenyl 4-diphosphate + H2O + Oxidized flavodoxin <=> 2-C-Methyl-D-erythritol 2,4-cyclodiphosphate + Reduced flavodoxin (R10859, EC 1.17.7.3). Catalysed by (E)-4-hydroxy-3-methylbut-2-enyl-diphosphate synthase: IM25_15235.
Step 7: 1-Hydroxy-2-methyl-2-butenyl 4-diphosphate <=> Isopentenyl diphosphate. 1-Hydroxy-2-methyl-2-butenyl 4-diphosphate + 2 Reduced ferredoxin + 2 H+ <=> Isopentenyl diphosphate + 2 Oxidized ferredoxin + H2O (R05884, EC 1.17.7.4). Catalysed by 4-hydroxy-3-methylbut-2-en-1-yl diphosphate reductase: IM25_11715.
Step 8: Isopentenyl diphosphate <=> Dimethylallyl diphosphate (R01123, EC 5.3.3.2). Catalysed by isopentenyl-diphosphate Delta-isomerase: IM25_07010.

[Siroheme biosynthesis, glutamyl-tRNA => siroheme (module M00846, complete in this genome)]
Step 1: L-Glutamyl-tRNA(Glu) <=> (S)-4-Amino-5-oxopentanoate. L-Glutamyl-tRNA(Glu) + NADPH + H+ <=> (S)-4-Amino-5-oxopentanoate + tRNA(Glu) + NADP+ (R04109, EC 1.2.1.70). Catalysed by glutamyl-tRNA reductase: IM25_01195.
Step 2: (S)-4-Amino-5-oxopentanoate <=> 5-Aminolevulinate. 5-Aminolevulinate <=> (S)-4-Amino-5-oxopentanoate (R02272, EC 5.4.3.8). Catalysed by glutamate-1-semialdehyde 2,1-aminomutase: IM25_01160.
Step 3: 5-Aminolevulinate <=> Porphobilinogen. 2 5-Aminolevulinate <=> Porphobilinogen + 2 H2O (R00036, EC 4.2.1.24). Catalysed by porphobilinogen synthase: IM25_01180.
Step 4: Porphobilinogen <=> Hydroxymethylbilane. 4 Porphobilinogen + H2O <=> Hydroxymethylbilane + 4 Ammonia (R00084, EC 2.5.1.61). Catalysed by hydroxymethylbilane synthase: IM25_01190.
Step 5: Hydroxymethylbilane <=> Uroporphyrinogen III. Hydroxymethylbilane <=> Uroporphyrinogen III + H2O (R03165, EC 4.2.1.75). Catalysed by uroporphyrinogen-III synthase: IM25_21720; uroporphyrinogen III methyltransferase / synthase: IM25_01185.
Step 6: Uroporphyrinogen III <=> Precorrin 2. 2 S-Adenosyl-L-methionine + Uroporphyrinogen III <=> 2 S-Adenosyl-L-homocysteine + Precorrin 2 (R03194, EC 2.1.1.107). Catalysed by uroporphyrin-III C-methyltransferase / precorrin-2 dehydrogenase / sirohydrochlorin ferrochelatase: IM25_15290; uroporphyrinogen III methyltransferase / synthase: IM25_01185.
Step 7: Precorrin 2 <=> Sirohydrochlorin. Precorrin 2 + NAD+ <=> Sirohydrochlorin + NADH + H+ (R03947, EC 1.3.1.76). Catalysed by uroporphyrin-III C-methyltransferase / precorrin-2 dehydrogenase / sirohydrochlorin ferrochelatase: IM25_15290.
Step 8: Sirohydrochlorin <=> Siroheme. Siroheme + 2 H+ <=> Fe2+ + Sirohydrochlorin (R02864, EC 4.99.1.4). Catalysed by uroporphyrin-III C-methyltransferase / precorrin-2 dehydrogenase / sirohydrochlorin ferrochelatase: IM25_15290.

[Shikimate pathway, phosphoenolpyruvate + erythrose-4P => chorismate (module M00022, complete in this genome)]
Step 1: Phosphoenolpyruvate + D-Erythrose 4-phosphate <=> 2-Dehydro-3-deoxy-D-arabino-heptonate 7-phosphate. Phosphoenolpyruvate + D-Erythrose 4-phosphate + H2O <=> 2-Dehydro-3-deoxy-D-arabino-heptonate 7-phosphate + Orthophosphate (R01826, EC 2.5.1.54). Catalysed by 3-deoxy-7-phosphoheptulonate synthase: IM25_10140, IM25_19895.
Step 2: 2-Dehydro-3-deoxy-D-arabino-heptonate 7-phosphate <=> 3-Dehydroquinate. 2-Dehydro-3-deoxy-D-arabino-heptonate 7-phosphate <=> 3-Dehydroquinate + Orthophosphate (R03083, EC 4.2.3.4). Catalysed by 3-dehydroquinate synthase: IM25_16315.
Step 3: 3-Dehydroquinate <=> 3-Dehydroshikimate. 3-Dehydroquinate <=> 3-Dehydroshikimate + H2O (R03084, EC 4.2.1.10). Catalysed by 3-dehydroquinate dehydratase I: IM25_03130; 3-dehydroquinate dehydratase II: IM25_01745.
Step 4: 3-Dehydroshikimate <=> Shikimate. Shikimate + NADP+ <=> 3-Dehydroshikimate + NADPH + H+ (R02413, EC 1.1.1.25). Catalysed by shikimate dehydrogenase: IM25_13725.
Step 5: Shikimate <=> Shikimate 3-phosphate. ATP + Shikimate <=> ADP + Shikimate 3-phosphate (R02412, EC 2.7.1.71). Catalysed by shikimate kinase: IM25_16310.
Step 6: Shikimate 3-phosphate <=> 5-O-(1-Carboxyvinyl)-3-phosphoshikimate. Phosphoenolpyruvate + Shikimate 3-phosphate <=> Orthophosphate + 5-O-(1-Carboxyvinyl)-3-phosphoshikimate (R03460, EC 2.5.1.19). Catalysed by 3-phosphoshikimate 1-carboxyvinyltransferase: IM25_21835.
Step 7: 5-O-(1-Carboxyvinyl)-3-phosphoshikimate <=> Chorismate. 5-O-(1-Carboxyvinyl)-3-phosphoshikimate <=> Chorismate + Orthophosphate (R01714, EC 4.2.3.5). Catalysed by chorismate synthase: IM25_16305.

[Threonine biosynthesis, aspartate => homoserine => threonine (module M00018, complete in this genome)]
Step 1: L-Aspartate <=> 4-Phospho-L-aspartate. ATP + L-Aspartate <=> ADP + 4-Phospho-L-aspartate (R00480, EC 2.7.2.4). Catalysed by aspartate kinase: IM25_08195.
Step 2: 4-Phospho-L-aspartate <=> L-Aspartate 4-semialdehyde. L-Aspartate 4-semialdehyde + Orthophosphate + NADP+ <=> 4-Phospho-L-aspartate + NADPH + H+ (R02291, EC 1.2.1.11). Catalysed by aspartate-semialdehyde dehydrogenase: IM25_08200.
Step 3: L-Aspartate 4-semialdehyde <=> L-Homoserine. L-Homoserine + NAD+ <=> L-Aspartate 4-semialdehyde + NADH + H+ (R01773, EC 1.1.1.3). Catalysed by homoserine dehydrogenase: IM25_13855. Alternatively: L-Homoserine + NADP+ <=> L-Aspartate 4-semialdehyde + NADPH + H+ (R01775, EC 1.1.1.3). Catalysed by homoserine dehydrogenase: IM25_13855.
Step 4: L-Homoserine <=> O-Phospho-L-homoserine. ATP + L-Homoserine <=> ADP + O-Phospho-L-homoserine (R01771, EC 2.7.1.39). Catalysed by homoserine kinase: IM25_13865.
Step 5: O-Phospho-L-homoserine <=> L-Threonine. O-Phospho-L-homoserine + H2O <=> L-Threonine + Orthophosphate (R01466, EC 4.2.3.1). Catalysed by threonine synthase: IM25_13860.

[Lycopene biosynthesis, geranylgeranyl-PP => lycopene (module M00097, complete in this genome)]
Step 1: Geranylgeranyl diphosphate <=> Prephytoene diphosphate. 2 Geranylgeranyl diphosphate <=> Diphosphate + Prephytoene diphosphate (R02065, EC 2.5.1.32). Catalysed by 15-cis-phytoene synthase: IM25_07005, IM25_19880.
Step 2: Prephytoene diphosphate <=> 15-cis-Phytoene. Prephytoene diphosphate <=> Diphosphate + 15-cis-Phytoene (R04218, EC 2.5.1.32). Catalysed by 15-cis-phytoene synthase: IM25_07005, IM25_19880.
Step 3: 15-cis-Phytoene <=> 15,9'-dicis-Phytofluene. Reaction R09653.
Step 4: 15,9'-dicis-Phytofluene <=> 9,15,9'-tricis-zeta-Carotene. Reaction R09654.
Step 5: 9,15,9'-tricis-zeta-Carotene <=> 9,9'-dicis-zeta-Carotene. Reaction R09655.
Step 6: 9,9'-dicis-zeta-Carotene <=> 7,9,9'-tricis-Neurosporene. Reaction R09656.
Step 7: 7,9,9'-tricis-Neurosporene <=> 7,9,7',9'-tetracis-Lycopene. Reaction R09658.
Step 8: 7,9,7',9'-tetracis-Lycopene <=> Lycopene. Reaction R07512.
Step 9: From the product of step 2: 15-cis-Phytoene <=> all-trans-Phytofluene. 15-cis-Phytoene + Acceptor <=> all-trans-Phytofluene + Reduced acceptor (R09692, EC 1.3.99.28, 1.3.99.29, 1.3.99.31). Catalysed by phytoene desaturase: IM25_07000, IM25_19870.
Step 10: all-trans-Phytofluene <=> all-trans-zeta-Carotene. all-trans-Phytofluene + Acceptor <=> all-trans-zeta-Carotene + Reduced acceptor (R04787, EC 1.3.99.28, 1.3.99.29, 1.3.99.31). Catalysed by phytoene desaturase: IM25_07000, IM25_19870.
Step 11: all-trans-zeta-Carotene <=> all-trans-Neurosporene. all-trans-zeta-Carotene + Reduced acceptor + Oxygen <=> all-trans-Neurosporene + 2 H2O + Acceptor (R04798, EC 1.3.99.26, 1.3.99.28, 1.3.99.31). Catalysed by phytoene desaturase: IM25_07000, IM25_19870.
Step 12: all-trans-Neurosporene <=> Lycopene. all-trans-Neurosporene + Reduced acceptor + Oxygen <=> Lycopene + Acceptor + 2 H2O (R04800, EC 1.3.99.26, 1.3.99.31). Catalysed by phytoene desaturase: IM25_07000, IM25_19870.

[Leucine biosynthesis, 2-oxoisovalerate => 2-oxoisocaproate (module M00432, complete in this genome)]
Step 1: 3-Methyl-2-oxobutanoic acid + Acetyl-CoA <=> alpha-Isopropylmalate. alpha-Isopropylmalate + CoA <=> Acetyl-CoA + 3-Methyl-2-oxobutanoic acid + H2O (R01213, EC 2.3.3.13). Catalysed by 2-isopropylmalate synthase: IM25_05020, IM25_08185.
Step 2: alpha-Isopropylmalate <=> (2R,3S)-3-Isopropylmalate. alpha-Isopropylmalate <=> 2-Isopropylmaleate + H2O (R03968, EC 4.2.1.33). Catalysed by 3-isopropylmalate/(R)-2-methylmalate dehydratase large subunit: IM25_20685; 3-isopropylmalate/(R)-2-methylmalate dehydratase small subunit: IM25_20680. Then: (2R,3S)-3-Isopropylmalate <=> 2-Isopropylmaleate + H2O (R04001, EC 4.2.1.33). Catalysed by 3-isopropylmalate/(R)-2-methylmalate dehydratase large subunit: IM25_20685; 3-isopropylmalate/(R)-2-methylmalate dehydratase small subunit: IM25_20680.
Step 3: (2R,3S)-3-Isopropylmalate => 4-Methyl-2-oxopentanoate. (2R,3S)-3-Isopropylmalate + NAD+ <=> (2S)-2-Isopropyl-3-oxosuccinate + NADH + H+ (R04426, EC 1.1.1.85). Catalysed by 3-isopropylmalate dehydrogenase: IM25_19105, IM25_20730. Then: 4-Methyl-2-oxopentanoate + CO2 <=> (2S)-2-Isopropyl-3-oxosuccinate (R01652). Non-enzymatic.

[dTDP-L-Rha biosynthesis, Glc-1P => dTDP-L-Rha (module M00793, complete in this genome)]
Step 1: D-Glucose 1-phosphate <=> dTDP-glucose. dTTP + D-Glucose 1-phosphate <=> Diphosphate + dTDP-glucose (R02328, EC 2.7.7.24). Catalysed by glucose-1-phosphate thymidylyltransferase: IM25_07510.
Step 2: dTDP-glucose <=> dTDP-4-oxo-6-deoxy-D-glucose. dTDP-glucose <=> dTDP-4-oxo-6-deoxy-D-glucose + H2O (R06513, EC 4.2.1.46). Catalysed by dTDP-glucose 4,6-dehydratase: IM25_07515.
Step 3: dTDP-4-oxo-6-deoxy-D-glucose <=> dTDP-4-dehydro-beta-L-rhamnose (R06514, EC 5.1.3.13). Catalysed by dTDP-4-dehydrorhamnose 3,5-epimerase: IM25_07505.
Step 4: dTDP-4-dehydro-beta-L-rhamnose <=> dTDP-L-rhamnose. dTDP-L-rhamnose + NADP+ <=> dTDP-4-dehydro-beta-L-rhamnose + NADPH + H+ (R02777, EC 1.1.1.133). Catalysed by dTDP-4-dehydrorhamnose reductase: IM25_22000.

[C10-C20 isoprenoid biosynthesis, bacteria (module M00364, complete in this genome)]
Step 1: Dimethylallyl diphosphate + Isopentenyl diphosphate <=> Geranyl diphosphate. Dimethylallyl diphosphate + Isopentenyl diphosphate <=> Diphosphate + Geranyl diphosphate (R01658, EC 2.5.1.1). Catalysed by geranylgeranyl diphosphate synthase, type I: IM25_19865.
Step 2: Geranyl diphosphate + Isopentenyl diphosphate <=> trans,trans-Farnesyl diphosphate. Geranyl diphosphate + Isopentenyl diphosphate <=> Diphosphate + trans,trans-Farnesyl diphosphate (R02003, EC 2.5.1.10). Catalysed by geranylgeranyl diphosphate synthase, type I: IM25_19865.
Step 3: trans,trans-Farnesyl diphosphate + Isopentenyl diphosphate <=> Geranylgeranyl diphosphate. trans,trans-Farnesyl diphosphate + Isopentenyl diphosphate <=> Diphosphate + Geranylgeranyl diphosphate (R02061, EC 2.5.1.29). Catalysed by geranylgeranyl diphosphate synthase, type I: IM25_19865.

[Cysteine biosynthesis, serine => cysteine (module M00021, complete in this genome)]
Step 1: L-Serine <=> O-Acetyl-L-serine. L-Serine + Acetyl-CoA <=> O-Acetyl-L-serine + CoA (R00586, EC 2.3.1.30). Catalysed by serine O-acetyltransferase: IM25_03280.
Step 2: O-Acetyl-L-serine + Hydrogen sulfide <=> L-Cysteine. O-Acetyl-L-serine + Hydrogen sulfide <=> L-Cysteine + Acetate (R00897, EC 2.5.1.47). Catalysed by cysteine synthase: IM25_01110, IM25_03285.

[Heme biosynthesis, plants and bacteria, glutamate => heme (module M00121, partly present)]
Step 1: L-Glutamate <=> L-Glutamyl-tRNA(Glu). tRNA(Glu) + L-Glutamate + ATP <=> L-Glutamyl-tRNA(Glu) + Diphosphate + AMP (R05578, EC 6.1.1.17). Catalysed by glutamyl-tRNA synthetase: IM25_07840, IM25_20715.
Step 2: L-Glutamyl-tRNA(Glu) <=> (S)-4-Amino-5-oxopentanoate. Reaction R04109 (IM25_01195), as in step 1 of module M00846.
Step 3: (S)-4-Amino-5-oxopentanoate <=> 5-Aminolevulinate. Reaction R02272 (IM25_01160), as in step 2 of module M00846.
Step 4: 5-Aminolevulinate <=> Porphobilinogen. Reaction R00036 (IM25_01180), as in step 3 of module M00846.
Step 5: Porphobilinogen <=> Hydroxymethylbilane. Reaction R00084 (IM25_01190), as in step 4 of module M00846.
Step 6: Hydroxymethylbilane <=> Uroporphyrinogen III. Reaction R03165 (IM25_21720, IM25_01185), as in step 5 of module M00846.
Step 7: Uroporphyrinogen III <=> Coproporphyrinogen III. Uroporphyrinogen III <=> Coproporphyrinogen III + 4 CO2 (R03197, EC 4.1.1.37). Catalysed by uroporphyrinogen decarboxylase: IM25_15930.
Step 8: Coproporphyrinogen III <=> Protoporphyrinogen IX. Reaction R03220 or R06895.
Step 9: Protoporphyrinogen IX <=> Protoporphyrin. Protoporphyrinogen IX + 3 Oxygen <=> Protoporphyrin + 3 Hydrogen peroxide (R03222, EC 1.3.3.4). Catalysed by protoporphyrinogen/coproporphyrinogen III oxidase: IM25_15935. Alternatively: Protoporphyrinogen IX + 3 Quinone <=> Protoporphyrin + 3 Hydroquinone (R09489, EC 1.3.5.3). Catalysed by menaquinone-dependent protoporphyrinogen oxidase: IM25_10040.
Step 10: Protoporphyrin <=> Heme. Protoporphyrin + Fe2+ <=> Heme + 2 H+ (R00310, EC 4.98.1.1). Catalysed by protoporphyrin/coproporphyrin ferrochelatase: IM25_16725.

[Menaquinone biosynthesis, chorismate (+ polyprenyl-PP) => menaquinol (module M00116, partly present)]
Step 1: Chorismate <=> Isochorismate (R01717, EC 5.4.4.2). Catalysed by isochorismate synthase: IM25_03215, IM25_09510.
Step 2: Isochorismate <=> 2-Succinyl-5-enolpyruvyl-6-hydroxy-3-cyclohexene-1-carboxylate. Isochorismate + 2-Oxoglutarate <=> 2-Succinyl-5-enolpyruvyl-6-hydroxy-3-cyclohexene-1-carboxylate + CO2 (R08165, EC 2.2.1.9). Catalysed by 2-succinyl-5-enolpyruvyl-6-hydroxy-3-cyclohexene-1-carboxylate synthase: IM25_01015.
Step 3: 2-Succinyl-5-enolpyruvyl-6-hydroxy-3-cyclohexene-1-carboxylate <=> (1R,6R)-6-Hydroxy-2-succinylcyclohexa-2,4-diene-1-carboxylate. Reaction R08166.
Step 4: (1R,6R)-6-Hydroxy-2-succinylcyclohexa-2,4-diene-1-carboxylate <=> 2-Succinylbenzoate. 2-Succinylbenzoate + H2O <=> (1R,6R)-6-Hydroxy-2-succinylcyclohexa-2,4-diene-1-carboxylate (R04031, EC 4.2.1.113). Catalysed by o-succinylbenzoate synthase: IM25_01035.
Step 5: 2-Succinylbenzoate <=> 2-Succinylbenzoyl-CoA. ATP + 2-Succinylbenzoate + CoA <=> AMP + Diphosphate + 2-Succinylbenzoyl-CoA (R04030, EC 6.2.1.26). Catalysed by o-succinylbenzoate---CoA ligase: IM25_01080.
Step 6: 2-Succinylbenzoyl-CoA <=> 1,4-Dihydroxy-2-naphthoyl-CoA. 2-Succinylbenzoyl-CoA <=> 1,4-Dihydroxy-2-naphthoyl-CoA + H2O (R07263, EC 4.1.3.36). Catalysed by naphthoate synthase: IM25_01045.
Step 7: 1,4-Dihydroxy-2-naphthoyl-CoA <=> 1,4-Dihydroxy-2-naphthoate. 1,4-Dihydroxy-2-naphthoyl-CoA + H2O <=> 1,4-Dihydroxy-2-naphthoate + CoA (R07262, EC 3.1.2.28). Catalysed by 1,4-dihydroxy-2-naphthoyl-CoA hydrolase: IM25_18570.
Step 8: 1,4-Dihydroxy-2-naphthoate + all-trans-Polyprenyl diphosphate <=> Demethylmenaquinol. all-trans-Polyprenyl diphosphate + 1,4-Dihydroxy-2-naphthoate <=> Demethylmenaquinol + Diphosphate + CO2 (R10757, EC 2.5.1.74). Catalysed by 1,4-dihydroxy-2-naphthoate polyprenyltransferase: IM25_01085.
Step 9: Demethylmenaquinol <=> Menaquinol. Demethylmenaquinol + S-Adenosyl-L-methionine <=> Menaquinol + S-Adenosyl-L-homocysteine (R09736, EC 2.1.1.163). Catalysed by demethylmenaquinone methyltransferase / 2-methoxy-6-polyprenyl-1,4-benzoquinol methylase: IM25_01000.

[Lysine biosynthesis, DAP aminotransferase pathway, aspartate => lysine (module M00527, partly present)]
Step 1: L-Aspartate <=> 4-Phospho-L-aspartate. Reaction R00480 (IM25_08195), as in step 1 of module M00018.
Step 2: 4-Phospho-L-aspartate <=> L-Aspartate 4-semialdehyde. Reaction R02291 (IM25_08200), as in step 2 of module M00018.
Step 3: L-Aspartate 4-semialdehyde <=> (2S,4S)-4-Hydroxy-2,3,4,5-tetrahydrodipicolinate. L-Aspartate 4-semialdehyde + Pyruvate <=> (2S,4S)-4-Hydroxy-2,3,4,5-tetrahydrodipicolinate + H2O (R10147, EC 4.3.3.7). Catalysed by 4-hydroxy-tetrahydrodipicolinate synthase: IM25_15485.
Step 4: (2S,4S)-4-Hydroxy-2,3,4,5-tetrahydrodipicolinate <=> 2,3,4,5-Tetrahydrodipicolinate. 2,3,4,5-Tetrahydrodipicolinate + NAD+ + H2O <=> (2S,4S)-4-Hydroxy-2,3,4,5-tetrahydrodipicolinate + NADH + H+ (R04198, EC 1.17.1.8). Catalysed by 4-hydroxy-tetrahydrodipicolinate reductase: IM25_15455. Alternatively: 2,3,4,5-Tetrahydrodipicolinate + NADP+ + H2O <=> (2S,4S)-4-Hydroxy-2,3,4,5-tetrahydrodipicolinate + NADPH + H+ (R04199, EC 1.17.1.8). Catalysed by 4-hydroxy-tetrahydrodipicolinate reductase: IM25_15455.
Step 5: 2,3,4,5-Tetrahydrodipicolinate <=> LL-2,6-Diaminoheptanedioate. Reaction R07613.
Step 6: LL-2,6-Diaminoheptanedioate <=> meso-2,6-Diaminoheptanedioate (R02735, EC 5.1.1.7). Catalysed by diaminopimelate epimerase: IM25_14995, IM25_15625.
Step 7: meso-2,6-Diaminoheptanedioate <=> L-Lysine. meso-2,6-Diaminoheptanedioate <=> L-Lysine + CO2 (R00451, EC 4.1.1.20). Catalysed by diaminopimelate decarboxylase: IM25_13850.

[Tryptophan biosynthesis, chorismate => tryptophan (module M00023, partly present)]
Step 1: Chorismate <=> Anthranilate. Chorismate + Ammonia <=> Anthranilate + Pyruvate + H2O (R00985, EC 4.1.3.27). Catalysed by anthranilate synthase component I: IM25_19370. Alternatively: Chorismate + L-Glutamine <=> Anthranilate + Pyruvate + L-Glutamate (R00986, EC 4.1.3.27). Catalysed by anthranilate synthase component I: IM25_19370.
Step 2: Anthranilate <=> N-(5-Phospho-D-ribosyl)anthranilate. N-(5-Phospho-D-ribosyl)anthranilate + Diphosphate <=> Anthranilate + 5-Phospho-alpha-D-ribose 1-diphosphate (R01073, EC 2.4.2.18). Catalysed by anthranilate phosphoribosyltransferase: IM25_19965.
Step 3: N-(5-Phospho-D-ribosyl)anthranilate <=> 1-(2-Carboxyphenylamino)-1-deoxy-D-ribulose 5-phosphate (R03509, EC 5.3.1.24). Catalysed by phosphoribosylanthranilate isomerase: IM25_05830; phosphoribosyl isomerase A: IM25_19410.
Step 4: 1-(2-Carboxyphenylamino)-1-deoxy-D-ribulose 5-phosphate <=> Indoleglycerol phosphate. 1-(2-Carboxyphenylamino)-1-deoxy-D-ribulose 5-phosphate <=> Indoleglycerol phosphate + CO2 + H2O (R03508, EC 4.1.1.48). Catalysed by indole-3-glycerol phosphate synthase: IM25_19360.
Step 5: Indoleglycerol phosphate <=> L-Tryptophan. L-Serine + Indoleglycerol phosphate <=> L-Tryptophan + D-Glyceraldehyde 3-phosphate + H2O (R02722, EC 4.2.1.20). Catalysed by tryptophan synthase alpha chain: IM25_19350; tryptophan synthase beta chain: IM25_19355; tryptophan synthase beta chain: IM25_12610.

[Riboflavin biosynthesis, plants and bacteria, GTP => riboflavin/FMN/FAD (module M00125, partly present)]
Step 1: GTP <=> 2,5-Diamino-6-(5-phospho-D-ribosylamino)pyrimidin-4(3H)-one. GTP + 4 H2O <=> Formate + 2,5-Diamino-6-(5-phospho-D-ribosylamino)pyrimidin-4(3H)-one + 2 Orthophosphate (R00425, EC 3.5.4.25). Catalysed by 3,4-dihydroxy 2-butanone 4-phosphate synthase / GTP cyclohydrolase II: IM25_13405, IM25_16480.
Step 2: 2,5-Diamino-6-(5-phospho-D-ribosylamino)pyrimidin-4(3H)-one <=> 5-Amino-6-(5'-phosphoribosylamino)uracil. Reaction R03459.
Step 3: 5-Amino-6-(5'-phosphoribosylamino)uracil <=> 5-Amino-6-(5'-phospho-D-ribitylamino)uracil. Reaction R03458.
Step 4: 5-Amino-6-(5'-phospho-D-ribitylamino)uracil <=> 5-Amino-6-(1-D-ribitylamino)uracil. Reaction R07280.
Step 5: New starting compound: D-Ribulose 5-phosphate <=> L-3,4-Dihydroxybutan-2-one 4-phosphate. D-Ribulose 5-phosphate <=> L-3,4-Dihydroxybutan-2-one 4-phosphate + Formate (R07281, EC 4.1.99.12). Catalysed by 3,4-dihydroxy 2-butanone 4-phosphate synthase / GTP cyclohydrolase II: IM25_13405, IM25_16480.
Step 6: 5-Amino-6-(1-D-ribitylamino)uracil + L-3,4-Dihydroxybutan-2-one 4-phosphate <=> 6,7-Dimethyl-8-(D-ribityl)lumazine. 5-Amino-6-(1-D-ribitylamino)uracil + L-3,4-Dihydroxybutan-2-one 4-phosphate <=> 6,7-Dimethyl-8-(D-ribityl)lumazine + 2 H2O + Orthophosphate (R04457, EC 2.5.1.78). Catalysed by 6,7-dimethyl-8-ribityllumazine synthase: IM25_16485, IM25_17885.
Step 7: 6,7-Dimethyl-8-(D-ribityl)lumazine <=> Riboflavin. 2 6,7-Dimethyl-8-(D-ribityl)lumazine <=> Riboflavin + 5-Amino-6-(1-D-ribitylamino)uracil (R00066, EC 2.5.1.9). Catalysed by riboflavin synthase: IM25_16475.
Step 8: Riboflavin <=> FMN. ATP + Riboflavin <=> ADP + FMN (R00549, EC 2.7.1.26). Catalysed by riboflavin kinase / FMN adenylyltransferase: IM25_15400.
Step 9: FMN <=> FAD. ATP + FMN <=> Diphosphate + FAD (R00161, EC 2.7.7.2). Catalysed by riboflavin kinase / FMN adenylyltransferase: IM25_15400.

[Glyoxylate cycle (module M00012, partly present)]
Step 1: Acetyl-CoA + Oxaloacetate <=> Citrate. Citrate + CoA <=> Acetyl-CoA + H2O + Oxaloacetate (R00351, EC 2.3.3.1). Catalysed by citrate synthase: IM25_10435, IM25_10470.
Step 2: Citrate <=> cis-Aconitate. Citrate <=> cis-Aconitate + H2O (R01325, EC 4.2.1.3). Catalysed by aconitate hydratase: acnA (IM25_13085), IM25_16685.
Step 3: cis-Aconitate <=> Isocitrate. Isocitrate <=> cis-Aconitate + H2O (R01900, EC 4.2.1.3). Catalysed by aconitate hydratase: acnA, IM25_16685.
Step 4: Isocitrate <=> Glyoxylate. Isocitrate <=> Succinate + Glyoxylate (R00479, EC 4.1.3.1). Catalysed by isocitrate/methylisocitrate lyase: IM25_01580.
Step 5: Acetyl-CoA + Glyoxylate <=> (S)-Malate. (S)-Malate + CoA <=> Acetyl-CoA + H2O + Glyoxylate (R00472, EC 2.3.3.9). Catalysed by malate synthase: IM25_18645.
Step 6: (S)-Malate <=> Oxaloacetate. Reaction R00342.

[Trehalose biosynthesis, D-glucose-1P => trehalose (module M00565, partly present)]
Step 1: D-Glucose 1-phosphate <=> ADP-glucose. ATP + D-Glucose 1-phosphate <=> Diphosphate + ADP-glucose (R00948, EC 2.7.7.27). Catalysed by glucose-1-phosphate adenylyltransferase: IM25_12340.
Step 2: ADP-glucose <=> Amylose. Reaction R02421.
Step 3: Amylose <=> Starch (R02110, EC 2.4.1.18). Catalysed by 1,4-alpha-glucan branching enzyme: IM25_14055; 1,4-alpha-glucan branching enzyme: IM25_20915.
Step 4: Starch <=> Maltodextrin. Starch + n H2O <=> (n+1) Maltodextrin (R11261, EC 3.2.1.68). Catalysed by isoamylase: IM25_19620, IM25_20970.
Step 5: Maltodextrin <=> 1-alpha-D-[(1->4)-alpha-D-Glucosyl](n-1)-alpha-D-glucopyranoside (R01824, EC 5.4.99.15). Catalysed by (1->4)-alpha-D-glucan 1-alpha-D-glucosylmutase: IM25_19625.
Step 6: 1-alpha-D-[(1->4)-alpha-D-Glucosyl](n-1)-alpha-D-glucopyranoside <=> alpha,alpha-Trehalose. 1-alpha-D-[(1->4)-alpha-D-Glucosyl](n-1)-alpha-D-glucopyranoside + H2O <=> alpha,alpha-Trehalose + Maltodextrin (R11256, EC 3.2.1.141). Catalysed by maltooligosyltrehalose trehalohydrolase: IM25_19660.

[Ornithine-ammonia cycle (module M00978, partly present)]
Step 1: Ammonia <=> L-Glutamine. ATP + L-Glutamate + Ammonia <=> ADP + Orthophosphate + L-Glutamine (R00253, EC 6.3.1.2). Catalysed by glutamine synthetase: IM25_14650, IM25_20085, IM25_20110.
Step 2: L-Glutamine <=> Carbamoyl phosphate. 2 ATP + L-Glutamine + HCO3- + H2O <=> 2 ADP + Orthophosphate + L-Glutamate + Carbamoyl phosphate (R00575, EC 6.3.5.5). Catalysed by carbamoyl-phosphate synthase large subunit: IM25_16370; carbamoyl-phosphate synthase small subunit: IM25_16365.
Step 3: Carbamoyl phosphate <=> L-Citrulline. Carbamoyl phosphate + L-Ornithine <=> Orthophosphate + L-Citrulline (R01398, EC 2.1.3.3). Catalysed by ornithine carbamoyltransferase: IM25_18890.
